Cardiolipin Biosynthesis CL(18:2(9Z,12Z)/18:0/20:4(5Z,8Z,11Z,14Z)/20:5(5Z,8Z,11Z,14Z,17Z)) (PW300727)

Organism: Mus musculus
Category: Metabolic
Propagated by homology from PW219019

Summary
Cardiolipin (CL) is an important component of the inner mitochondrial membrane where it constitutes about 20% of the total lipid composition. It is essential for the optimal function of numerous enzymes that are involved in mitochondrial energy metabolism (Wikipedia). Cardiolipin biosynthesis occurs mainly in the mitochondria, but there also exists an alternative synthesis route for CDP-diacylglycerol that takes place in the endoplasmic reticulum. This second route may supplement this pathway. All membrane-localized enzymes are coloured dark green in the image. First, dihydroxyacetone phosphate (or glycerone phosphate) from glycolysis is used by the cytosolic enzyme glycerol-3-phosphate dehydrogenase [NAD(+)] to synthesize sn-glycerol 3-phosphate. Second, the mitochondrial outer membrane enzyme glycerol-3-phosphate acyltransferase esterifies an acyl-group to the sn-1 position of sn-glycerol 3-phosphate to form 1-acyl-sn-glycerol 3-phosphate (lysophosphatidic acid or LPA). Third, the enzyme 1-acyl-sn-glycerol-3-phosphate acyltransferase converts LPA into phosphatidic acid (PA or 1,2-diacyl-sn-glycerol 3-phosphate) by esterifying an acyl-group to the sn-2 position of the glycerol backbone. PA is then transferred to the inner mitochondrial membrane to continue cardiolipin synthesis. Fourth, magnesium-dependent phosphatidate cytidylyltransferase catalyzes the conversion of PA into CDP-diacylglycerol. Fifth, CDP-diacylglycerol--glycerol-3-phosphate 3-phosphatidyltransferase synthesizes phosphatidylglycerophosphate (PGP). Sixth, phosphatidylglycerophosphatase and protein-tyrosine phosphatase dephosphorylates PGP to form phosphatidylglycerol (PG). Last, cardiolipin synthase catalyzes the synthesis of cardiolipin by transferring a phosphatidyl group from a second CDP-diacylglycerol to PG. It requires a divalent metal cation cofactor.

Reactions among these elements
1. Dihydroxyacetone phosphate + NADH => Glycerol 3-phosphate + NAD; catalyst: Glycerol-3-phosphate dehydrogenase [NAD(+)], cytoplasmic (Gpd1)
2. Linoleoyl-CoA + Glycerol 3-phosphate => Coenzyme A + LysoPA(18:2(9Z,12Z)/0:0); catalyst: Glycerol-3-phosphate acyltransferase (Gpam), glycerol-3-phosphate acyltransferase
3. LysoPA(18:2(9Z,12Z)/0:0) + Stearoyl-CoA => PA(18:2(9Z,12Z)/18:0) + Coenzyme A; catalyst: 1-Acyl-sn-glycerol-3-phosphate acyltransferase epsilon (Agpat5)
4. Cytidine triphosphate + PA(18:2(9Z,12Z)/18:0) => Pyrophosphate + CDP-DG(18:2(9Z,12Z)/18:0); catalyst: Phosphatidate cytidylyltransferase 2 (Cds2)
5. CDP-DG(18:2(9Z,12Z)/18:0) + Glycerol 3-phosphate => PGP(18:2(9Z,12Z)/18:0) + Cytidine monophosphate; catalyst: CDP-diacylglycerol--glycerol-3-phosphate 3-phosphatidyltransferase, mitochondrial (Pgs1)

Proteins
Glycerol-3-phosphate dehydrogenase [NAD(+)], cytoplasmic (Gpd1, P13707); Glycerol-3-phosphate dehydrogenase [NAD(+)], cytoplasmic (Gpd1, Q5DTS5); 1-Acyl-sn-glycerol-3-phosphate acyltransferase epsilon (Agpat5, Q9D1E8); 1-acyl-sn-glycerol-3-phosphate acyltransferase epsilon (Agpat5, Q8CGN6); Phosphatidate cytidylyltransferase 2 (Cds2, Q99L43); Phosphatidate cytidylyltransferase 2 (Cds2, Q6NSU1); CDP-diacylglycerol--glycerol-3-phosphate 3-phosphatidyltransferase, mitochondrial (Pgs1, Q8BHF7); CDP-diacylglycerol--glycerol-3-phosphate 3-phosphatidyltransferase, mitochondrial (Pgs1, Q8R4R7); Phosphatidylglycerophosphatase and protein-tyrosine phosphatase 1 (Ptpmt1, Q66GT5); Phosphatidylglycerophosphatase and protein-tyrosine phosphatase 1 (Ptpmt1, Q9D622); Glycerol-3-phosphate acyltransferase; Cardiolipin synthase

Genes in the diagram
Gpam, Crls1

Metabolites
CDP-DG(18:2(9Z,12Z)/18:0); CDP-DG(20:4(5Z,8Z,11Z,14Z)/20:5(5Z,8Z,11Z,14Z,17Z)); Coenzyme A; Cytidine monophosphate; Cytidine triphosphate; Dihydroxyacetone phosphate; Glycerol 3-phosphate; Hydrogen Ion; Linoleoyl-CoA; LysoPA(18:2(9Z,12Z)/0:0); NAD; NADH; PA(18:2(9Z,12Z)/18:0); PG(16:0/16:0); PGP(18:2(9Z,12Z)/18:0); Phosphate; Pyrophosphate; Stearoyl-CoA; Water